One subsystem of Path2Models BMID000000140985, a genome-scale metabolic model of Sorangium cellulosum (strain So ce56): 5 reactions and 6 genes.
The model assigns no subsystems; reactions are grouped by the KEGG pathway of their KEGG reaction, so a group may be only a fragment of its pathway. Arrows are two-way because the pipeline did not curate directions.

1. alpha-Pinene dehydrogenase, EC 1.14.-.-
   H2O + Myrtenol + an oxidized electron acceptor <-> AH2 + dioxygen + alpha-pinene  (intracellular)
   Genes: sce0675 or sce7167

2. alpha-Pinene monooxygenase, EC 1.14.-.-
   H2O + pinocarveol <-> 2 H(+) + dioxygen + alpha-pinene + 2 e(-)  (intracellular)
   Genes: sce0675 or sce7167

3. Aldehyde:NAD+ oxidoreductase, EC 1.2.1.3
   H2O + perillyl aldehyde + NAD(+) <-> 2 H(+) + NADH(2-) + perillate  (intracellular)
   Genes: sce2550 or sce5007 or sce9189

4. trans-2-Methyl-5-isopropylhexa-2,5-dienoyl-CoA hydro-lyase, EC 4.2.1.17
   3-Hydroxy-2,6-dimethyl-5-methylene-heptanoyl-CoA <-> trans-2-Methyl-5-isopropylhexa-2,5-dienoyl-CoA + H2O  (intracellular)
   Genes: sce0048

5. cis-2-Methyl-5-isopropylhexa-2,5-dienoyl-CoA hydro-lyase, EC 4.2.1.17
   3-Hydroxy-2,6-dimethyl-5-methylene-heptanoyl-CoA <-> cis-2-Methyl-5-isopropylhexa-2,5-dienoyl-CoA + H2O  (intracellular)
   Genes: sce0048

Genes: sce0675, sce7167, sce2550, sce5007, sce9189, sce0048

Subsystem: Limonene and pinene degradation